Pathway: Fatty acid biosynthesis - Burkholderia thailandensis MSMB121
KEGG pathway btd00061
Organism: Burkholderia thailandensis MSMB121 (Prokaryotes > Bacteria > Betaproteobacteria > Burkholderia)
Projected from a reference pathway through KEGG orthologs, so not all of it need apply to this organism.
Class: Metabolism > Lipid metabolism

Fatty acid biosynthesis, elongation (module M00083, complete in this genome):
1) Acetyl-[acyl-carrier protein] + Malonyl-[acyl-carrier protein] => Acetoacetyl-[acp]. Acetyl-[acyl-carrier protein] + Malonyl-[acyl-carrier protein] <=> Acetoacetyl-[acp] + CO2 + Acyl-carrier protein (R04355, EC 2.3.1.179). Catalysed by 3-oxoacyl-[acyl-carrier-protein] synthase II: fabF (BTI_1192), BTI_4282.
2) Acetoacetyl-[acp] <=> (3R)-3-Hydroxybutanoyl-[acyl-carrier protein]. (3R)-3-Hydroxybutanoyl-[acyl-carrier protein] + NADP+ <=> Acetoacetyl-[acp] + NADPH + H+ (R04533, EC 1.1.1.100). Catalysed by 3-oxoacyl-[acyl-carrier protein] reductase: fabG (BTI_1190), BTI_2682, BTI_2814, BTI_5685.
3) (3R)-3-Hydroxybutanoyl-[acyl-carrier protein] <=> But-2-enoyl-[acyl-carrier protein]. (3R)-3-Hydroxybutanoyl-[acyl-carrier protein] <=> But-2-enoyl-[acyl-carrier protein] + H2O (R04428, EC 4.2.1.59). Catalysed by 3-hydroxyacyl-[acyl-carrier-protein] dehydratase: fabZ (BTI_1482).
4) But-2-enoyl-[acyl-carrier protein] <=> Butyryl-[acp]. Butyryl-[acp] + NAD+ <=> But-2-enoyl-[acyl-carrier protein] + NADH + H+ (R04429, EC 1.3.1.9). Catalysed by enoyl-[acyl-carrier protein] reductase I: fabI (BTI_1422), fabI (BTI_5539); enoyl-[acyl-carrier protein] reductase / trans-2-enoyl-CoA reductase (NAD+): BTI_2416. Alternatively: Butyryl-[acp] + NADP+ <=> But-2-enoyl-[acyl-carrier protein] + NADPH + H+ (R04430, EC 1.3.1.10). Catalysed by enoyl-[acyl-carrier protein] reductase I: fabI.
5) Butyryl-[acp] + Malonyl-[acyl-carrier protein] => 3-Oxohexanoyl-[acp]. Butyryl-[acp] + Malonyl-[acyl-carrier protein] <=> 3-Oxohexanoyl-[acp] + CO2 + Acyl-carrier protein (R04952, EC 2.3.1.179). Catalysed by 3-oxoacyl-[acyl-carrier-protein] synthase II: fabF, BTI_4282.
6) 3-Oxohexanoyl-[acp] <=> (3R)-3-Hydroxyhexanoyl-[acyl-carrier protein]. (3R)-3-Hydroxyhexanoyl-[acyl-carrier protein] + NADP+ <=> 3-Oxohexanoyl-[acp] + NADPH + H+ (R04953, EC 1.1.1.100). Catalysed by 3-oxoacyl-[acyl-carrier protein] reductase: fabG, BTI_2682, BTI_2814, BTI_5685.
7) (3R)-3-Hydroxyhexanoyl-[acyl-carrier protein] <=> trans-Hex-2-enoyl-[acp]. (3R)-3-Hydroxyhexanoyl-[acyl-carrier protein] <=> trans-Hex-2-enoyl-[acp] + H2O (R04954, EC 4.2.1.59). Catalysed by 3-hydroxyacyl-[acyl-carrier-protein] dehydratase: fabZ.
8) trans-Hex-2-enoyl-[acp] <=> Hexanoyl-[acp]. Hexanoyl-[acp] + NAD+ <=> trans-Hex-2-enoyl-[acp] + NADH + H+ (R04955, EC 1.3.1.9). Catalysed by enoyl-[acyl-carrier protein] reductase I: fabI; enoyl-[acyl-carrier protein] reductase / trans-2-enoyl-CoA reductase (NAD+): BTI_2416. Alternatively: Hexanoyl-[acp] + NADP+ <=> trans-Hex-2-enoyl-[acp] + NADPH + H+ (R04956, EC 1.3.1.10). Catalysed by enoyl-[acyl-carrier protein] reductase I: fabI.
9) Hexanoyl-[acp] + Malonyl-[acyl-carrier protein] => 3-Oxooctanoyl-[acp]. Hexanoyl-[acp] + Malonyl-[acyl-carrier protein] <=> 3-Oxooctanoyl-[acp] + CO2 + Acyl-carrier protein (R04957, EC 2.3.1.179). Catalysed by 3-oxoacyl-[acyl-carrier-protein] synthase II: fabF, BTI_4282.
10) 3-Oxooctanoyl-[acp] <=> (3R)-3-Hydroxyoctanoyl-[acyl-carrier protein]. (3R)-3-Hydroxyoctanoyl-[acyl-carrier protein] + NADP+ <=> 3-Oxooctanoyl-[acp] + NADPH + H+ (R04536, EC 1.1.1.100). Catalysed by 3-oxoacyl-[acyl-carrier protein] reductase: fabG, BTI_2682, BTI_2814, BTI_5685.
11) (3R)-3-Hydroxyoctanoyl-[acyl-carrier protein] <=> trans-Oct-2-enoyl-[acp]. (3R)-3-Hydroxyoctanoyl-[acyl-carrier protein] <=> trans-Oct-2-enoyl-[acp] + H2O (R04537, EC 4.2.1.59). Catalysed by 3-hydroxyacyl-[acyl-carrier-protein] dehydratase: fabZ.
12) trans-Oct-2-enoyl-[acp] <=> Octanoyl-[acp]. Octanoyl-[acp] + NAD+ <=> trans-Oct-2-enoyl-[acp] + NADH + H+ (R04958, EC 1.3.1.9). Catalysed by enoyl-[acyl-carrier protein] reductase I: fabI; enoyl-[acyl-carrier protein] reductase / trans-2-enoyl-CoA reductase (NAD+): BTI_2416. Alternatively: Octanoyl-[acp] + NADP+ <=> trans-Oct-2-enoyl-[acp] + NADPH + H+ (R04959, EC 1.3.1.10). Catalysed by enoyl-[acyl-carrier protein] reductase I: fabI.
13) Octanoyl-[acp] + Malonyl-[acyl-carrier protein] => 3-Oxodecanoyl-[acp]. Octanoyl-[acp] + Malonyl-[acyl-carrier protein] <=> 3-Oxodecanoyl-[acp] + CO2 + Acyl-carrier protein (R04960, EC 2.3.1.179). Catalysed by 3-oxoacyl-[acyl-carrier-protein] synthase II: fabF, BTI_4282.
14) 3-Oxodecanoyl-[acp] <=> (3R)-3-Hydroxydecanoyl-[acyl-carrier protein]. (3R)-3-Hydroxydecanoyl-[acyl-carrier protein] + NADP+ <=> 3-Oxodecanoyl-[acp] + NADPH (R04534, EC 1.1.1.100). Catalysed by 3-oxoacyl-[acyl-carrier protein] reductase: fabG, BTI_2682, BTI_2814, BTI_5685.
15) (3R)-3-Hydroxydecanoyl-[acyl-carrier protein] <=> trans-Dec-2-enoyl-[acp]. (3R)-3-Hydroxydecanoyl-[acyl-carrier protein] <=> trans-Dec-2-enoyl-[acp] + H2O (R04535, EC 4.2.1.59). Catalysed by 3-hydroxyacyl-[acyl-carrier-protein] dehydratase: fabZ.
16) trans-Dec-2-enoyl-[acp] <=> Decanoyl-[acp]. Decanoyl-[acp] + NAD+ <=> trans-Dec-2-enoyl-[acp] + NADH + H+ (R04961, EC 1.3.1.9). Catalysed by enoyl-[acyl-carrier protein] reductase I: fabI; enoyl-[acyl-carrier protein] reductase / trans-2-enoyl-CoA reductase (NAD+): BTI_2416. Alternatively: Decanoyl-[acp] + NADP+ <=> trans-Dec-2-enoyl-[acp] + NADPH + H+ (R04962, EC 1.3.1.10). Catalysed by enoyl-[acyl-carrier protein] reductase I: fabI.
17) Decanoyl-[acp] + Malonyl-[acyl-carrier protein] => 3-Oxododecanoyl-[acp]. Decanoyl-[acp] + Malonyl-[acyl-carrier protein] <=> 3-Oxododecanoyl-[acp] + CO2 + Acyl-carrier protein (R04963, EC 2.3.1.179). Catalysed by 3-oxoacyl-[acyl-carrier-protein] synthase II: fabF, BTI_4282.
18) 3-Oxododecanoyl-[acp] <=> (3R)-3-Hydroxydodecanoyl-[acyl-carrier protein]. (3R)-3-Hydroxydodecanoyl-[acyl-carrier protein] + NADP+ <=> 3-Oxododecanoyl-[acp] + NADPH + H+ (R04964, EC 1.1.1.100). Catalysed by 3-oxoacyl-[acyl-carrier protein] reductase: fabG, BTI_2682, BTI_2814, BTI_5685.
19) (3R)-3-Hydroxydodecanoyl-[acyl-carrier protein] <=> trans-Dodec-2-enoyl-[acp]. (3R)-3-Hydroxydodecanoyl-[acyl-carrier protein] <=> trans-Dodec-2-enoyl-[acp] + H2O (R04965, EC 4.2.1.59). Catalysed by 3-hydroxyacyl-[acyl-carrier-protein] dehydratase: fabZ.
20) trans-Dodec-2-enoyl-[acp] <=> Dodecanoyl-[acyl-carrier protein]. Dodecanoyl-[acyl-carrier protein] + NAD+ <=> trans-Dodec-2-enoyl-[acp] + NADH + H+ (R04724, EC 1.3.1.9). Catalysed by enoyl-[acyl-carrier protein] reductase I: fabI; enoyl-[acyl-carrier protein] reductase / trans-2-enoyl-CoA reductase (NAD+): BTI_2416. Alternatively: Dodecanoyl-[acyl-carrier protein] + NADP+ <=> trans-Dodec-2-enoyl-[acp] + NADPH + H+ (R04725, EC 1.3.1.10). Catalysed by enoyl-[acyl-carrier protein] reductase I: fabI.
21) Dodecanoyl-[acyl-carrier protein] + Malonyl-[acyl-carrier protein] => 3-Oxotetradecanoyl-[acp]. Dodecanoyl-[acyl-carrier protein] + Malonyl-[acyl-carrier protein] <=> 3-Oxotetradecanoyl-[acp] + CO2 + Acyl-carrier protein (R04726, EC 2.3.1.179). Catalysed by 3-oxoacyl-[acyl-carrier-protein] synthase II: fabF, BTI_4282.
22) 3-Oxotetradecanoyl-[acp] <=> (3R)-3-Hydroxytetradecanoyl-[acyl-carrier protein]. (3R)-3-Hydroxytetradecanoyl-[acyl-carrier protein] + NADP+ <=> 3-Oxotetradecanoyl-[acp] + NADPH + H+ (R04566, EC 1.1.1.100). Catalysed by 3-oxoacyl-[acyl-carrier protein] reductase: fabG, BTI_2682, BTI_2814, BTI_5685.
23) (3R)-3-Hydroxytetradecanoyl-[acyl-carrier protein] <=> trans-Tetradec-2-enoyl-[acp]. (3R)-3-Hydroxytetradecanoyl-[acyl-carrier protein] <=> trans-Tetradec-2-enoyl-[acp] + H2O (R04568, EC 4.2.1.59). Catalysed by 3-hydroxyacyl-[acyl-carrier-protein] dehydratase: fabZ.
24) trans-Tetradec-2-enoyl-[acp] <=> Tetradecanoyl-[acp]. Tetradecanoyl-[acp] + NAD+ <=> trans-Tetradec-2-enoyl-[acp] + NADH + H+ (R04966, EC 1.3.1.9). Catalysed by enoyl-[acyl-carrier protein] reductase I: fabI; enoyl-[acyl-carrier protein] reductase / trans-2-enoyl-CoA reductase (NAD+): BTI_2416. Alternatively: Tetradecanoyl-[acp] + NADP+ <=> trans-Tetradec-2-enoyl-[acp] + NADPH + H+ (R04967, EC 1.3.1.10). Catalysed by enoyl-[acyl-carrier protein] reductase I: fabI.
25) Tetradecanoyl-[acp] + Malonyl-[acyl-carrier protein] => 3-Oxohexadecanoyl-[acp]. Tetradecanoyl-[acp] + Malonyl-[acyl-carrier protein] <=> 3-Oxohexadecanoyl-[acp] + CO2 + Acyl-carrier protein (R04968, EC 2.3.1.179). Catalysed by 3-oxoacyl-[acyl-carrier-protein] synthase II: fabF, BTI_4282.
26) 3-Oxohexadecanoyl-[acp] <=> (3R)-3-Hydroxypalmitoyl-[acyl-carrier protein]. (3R)-3-Hydroxypalmitoyl-[acyl-carrier protein] + NADP+ <=> 3-Oxohexadecanoyl-[acp] + NADPH + H+ (R04543, EC 1.1.1.100). Catalysed by 3-oxoacyl-[acyl-carrier protein] reductase: fabG, BTI_2682, BTI_2814, BTI_5685.
27) (3R)-3-Hydroxypalmitoyl-[acyl-carrier protein] <=> trans-Hexadec-2-enoyl-[acp]. (3R)-3-Hydroxypalmitoyl-[acyl-carrier protein] <=> trans-Hexadec-2-enoyl-[acp] + H2O (R04544, EC 4.2.1.59). Catalysed by 3-hydroxyacyl-[acyl-carrier-protein] dehydratase: fabZ.
28) trans-Hexadec-2-enoyl-[acp] <=> Hexadecanoyl-[acp]. Hexadecanoyl-[acp] + NAD+ <=> trans-Hexadec-2-enoyl-[acp] + NADH + H+ (R04969, EC 1.3.1.9). Catalysed by enoyl-[acyl-carrier protein] reductase I: fabI; enoyl-[acyl-carrier protein] reductase / trans-2-enoyl-CoA reductase (NAD+): BTI_2416. Alternatively: Hexadecanoyl-[acp] + NADP+ <=> trans-Hexadec-2-enoyl-[acp] + NADPH + H+ (R04970, EC 1.3.1.10). Catalysed by enoyl-[acyl-carrier protein] reductase I: fabI.

Fatty acid biosynthesis, initiation (module M00082, complete in this genome):
1) Acetyl-CoA <=> Malonyl-CoA. ATP + Acetyl-CoA + HCO3- <=> ADP + Orthophosphate + Malonyl-CoA (R00742, EC 6.4.1.2). Catalysed by acetyl-CoA carboxylase, biotin carboxylase subunit: accC (BTI_624); acetyl-CoA carboxylase carboxyl transferase subunit alpha: accA (BTI_1397), accA (BTI_5559); acetyl-CoA carboxylase carboxyl transferase subunit beta: accD (BTI_4208); acetyl-CoA carboxylase biotin carboxyl carrier protein: accB (BTI_625).
2) Malonyl-CoA => Malonyl-[acyl-carrier protein]. Malonyl-CoA + Acyl-carrier protein <=> CoA + Malonyl-[acyl-carrier protein] (R01626, EC 2.3.1.39). Catalysed by [acyl-carrier-protein] S-malonyltransferase: fabD (BTI_1189), mdcH (BTI_2495).
3) From the substrate of step 1: Acetyl-CoA => Acetyl-[acyl-carrier protein]. Reaction R01624. No gene is listed for this step.
4) Acetyl-[acyl-carrier protein] + Malonyl-[acyl-carrier protein] => Acetoacetyl-[acp]. Reaction R04355 (fabF, BTI_4282), as in step 1 of module M00083.
* Alternative to steps 3-4: Acetyl-CoA + Malonyl-[acyl-carrier protein] => Acetoacetyl-[acp]. Acetyl-CoA + Malonyl-[acyl-carrier protein] <=> Acetoacetyl-[acp] + CoA + CO2 (R10707, EC 2.3.1.180). Catalysed by 3-oxoacyl-[acyl-carrier-protein] synthase III: fabH (BTI_1188), pqsD (BTI_4294).

Further reactions:
* Hexadecanoic acid => Palmitoyl-CoA. ATP + Hexadecanoic acid + CoA <=> AMP + Palmitoyl-CoA + Diphosphate (R01280, EC 6.2.1.3). Catalysed by long-chain-fatty-acid---CoA ligase: BTI_2281, BTI_2957, BTI_4950, BTI_569.
* Acyl-[acyl-carrier protein] + Malonyl-[acyl-carrier protein] => 3-Oxoacyl-[acyl-carrier protein]. Acyl-[acyl-carrier protein] + Malonyl-[acyl-carrier protein] <=> 3-Oxoacyl-[acyl-carrier protein] + CO2 + Acyl-carrier protein (R02768, EC 2.3.1.179). Catalysed by 3-oxoacyl-[acyl-carrier-protein] synthase II: fabF, BTI_4282.
* 3-Oxoacyl-[acyl-carrier protein] <=> (3R)-3-Hydroxyacyl-[acyl-carrier protein]. (3R)-3-Hydroxyacyl-[acyl-carrier protein] + NADP+ <=> 3-Oxoacyl-[acyl-carrier protein] + NADPH + H+ (R02767, EC 1.1.1.100). Catalysed by 3-oxoacyl-[acyl-carrier protein] reductase: fabG, BTI_2682, BTI_2814, BTI_5685.
* (3R)-3-Hydroxyacyl-[acyl-carrier protein] <=> trans-2,3-Dehydroacyl-[acyl-carrier protein]. (3R)-3-Hydroxyacyl-[acyl-carrier protein] <=> trans-2,3-Dehydroacyl-[acyl-carrier protein] + H2O (R10208, EC 4.2.1.59). Catalysed by 3-hydroxyacyl-[acyl-carrier-protein] dehydratase: fabZ.
* trans-2,3-Dehydroacyl-[acyl-carrier protein] <=> Acyl-[acyl-carrier protein]. Acyl-[acyl-carrier protein] + NAD+ <=> trans-2,3-Dehydroacyl-[acyl-carrier protein] + NADH + H+ (R01403, EC 1.3.1.9). Catalysed by enoyl-[acyl-carrier protein] reductase I: fabI; enoyl-[acyl-carrier protein] reductase / trans-2-enoyl-CoA reductase (NAD+): BTI_2416.
* trans-2,3-Dehydroacyl-[acyl-carrier protein] <=> Acyl-[acyl-carrier protein]. Acyl-[acyl-carrier protein] + NADP+ <=> trans-2,3-Dehydroacyl-[acyl-carrier protein] + NADPH + H+ (R01404, EC 1.3.1.10). Catalysed by enoyl-[acyl-carrier protein] reductase I: fabI.
* Hexadecanoyl-[acp] + Malonyl-[acyl-carrier protein] => 3-Oxostearoyl-[acp]. Hexadecanoyl-[acp] + Malonyl-[acyl-carrier protein] <=> 3-Oxostearoyl-[acp] + Acyl-carrier protein + CO2 (R07762, EC 2.3.1.179). Catalysed by 3-oxoacyl-[acyl-carrier-protein] synthase II: fabF, BTI_4282.
* 3-Oxostearoyl-[acp] <=> (3R)-3-Hydroxyoctadecanoyl-[acyl-carrier protein]. 3-Oxostearoyl-[acp] + NADPH + H+ <=> (3R)-3-Hydroxyoctadecanoyl-[acyl-carrier protein] + NADP+ (R07763, EC 1.1.1.100). Catalysed by 3-oxoacyl-[acyl-carrier protein] reductase: fabG, BTI_2682, BTI_2814, BTI_5685.
* (3R)-3-Hydroxyoctadecanoyl-[acyl-carrier protein] <=> (2E)-Octadecenoyl-[acp]. (3R)-3-Hydroxyoctadecanoyl-[acyl-carrier protein] <=> (2E)-Octadecenoyl-[acp] + H2O (R07764, EC 2.3.1.-, 4.2.1.-). Catalysed by 3-hydroxyacyl-[acyl-carrier-protein] dehydratase: fabZ.
* (2E)-Octadecenoyl-[acp] <=> Octadecanoyl-[acyl-carrier protein]. (2E)-Octadecenoyl-[acp] + NADH + H+ <=> Octadecanoyl-[acyl-carrier protein] + NAD+ (R07765, EC 1.3.1.9). Catalysed by enoyl-[acyl-carrier protein] reductase I: fabI.
* Long-chain fatty acid => Long-chain acyl-CoA. ATP + Long-chain fatty acid + CoA <=> AMP + Diphosphate + Long-chain acyl-CoA (R00390, EC 6.2.1.3). Catalysed by long-chain-fatty-acid---CoA ligase: BTI_2281, BTI_2957, BTI_4950, BTI_569.

Other genes on the map:
* acpP (BTI_1191): acyl carrier protein [K02078]
* BTI_4006: phosphopantetheine attachment site family protein [K02078]

Modules complete in this genome:
* beta-Oxidation, acyl-CoA synthesis (M00086)
* Fatty acid biosynthesis, initiation (M00082)
* Fatty acid biosynthesis, elongation (M00083)
